Cyanoamino acid metabolism - Microcystis sp. BLCC-F210
KEGG pathway mibl00460
Organism: Microcystis sp. BLCC-F210 (Prokaryotes > Bacteria > Cyanobacteriota > Microcystis)
Derived from the reference map by orthology, which does not show that the pathway is active here.
Only part of this genome's gene assignments is listed here.
Class: Metabolism > Metabolism of other amino acids

[Reactions]
* Glycine <=> L-Serine. 5,10-Methylenetetrahydrofolate + Glycine + H2O <=> Tetrahydrofolate + L-Serine (R00945, EC 2.1.2.1). Catalysed by glycine hydroxymethyltransferase: glyA (ACE3JL_09495).
